Cardiolipin Biosynthesis CL(11:0/12:0/20:0/24:0) (PW184873)

Organism: Homo sapiens
Category: Metabolic

Reactions among these elements
1. Dihydroxyacetone phosphate + NADH => Glycerol 3-phosphate + NAD; catalyst: Glycerol-3-phosphate dehydrogenase [NAD(+)], cytoplasmic (GPD1)

Proteins
Glycerol-3-phosphate dehydrogenase [NAD(+)], cytoplasmic (GPD1, P21695); 1-Acyl-sn-glycerol-3-phosphate acyltransferase epsilon (AGPAT5, Q9NUQ2); Phosphatidate cytidylyltransferase 2 (CDS2, O95674); CDP-diacylglycerol--glycerol-3-phosphate 3-phosphatidyltransferase, mitochondrial (PGS1, Q32NB8); Phosphatidylglycerophosphatase and protein-tyrosine phosphatase 1 (PTPMT1, Q8WUK0); Cardiolipin synthase (CRLS1, Q9UJA2); Glycerol-3-phosphate acyltransferase

Genes in the diagram
GPAM

Metabolites
CDP-DG(20:0/24:0); Coenzyme A; Cytidine monophosphate; Cytidine triphosphate; Dihydroxyacetone phosphate; Glycerol 3-phosphate; Hydrogen Ion; Lauroyl-CoA; NAD; NADH; PG(16:0/16:0); Phosphate; Pyrophosphate; Undecanoyl-CoA; Water

Description
Cardiolipin (CL) is an important component of the inner mitochondrial membrane where it constitutes about 20% of the total lipid composition. It is essential for the optimal function of numerous enzymes that are involved in mitochondrial energy metabolism (Wikipedia). Cardiolipin biosynthesis occurs mainly in the mitochondria, but there also exists an alternative synthesis route for CDP-diacylglycerol that takes place in the endoplasmic reticulum. This second route may supplement this pathway. All membrane-localized enzymes are coloured dark green in the image. First, dihydroxyacetone phosphate (or glycerone phosphate) from glycolysis is used by the cytosolic enzyme glycerol-3-phosphate dehydrogenase [NAD(+)] to synthesize sn-glycerol 3-phosphate. Second, the mitochondrial outer membrane enzyme glycerol-3-phosphate acyltransferase esterifies an acyl-group to the sn-1 position of sn-glycerol 3-phosphate to form 1-acyl-sn-glycerol 3-phosphate (lysophosphatidic acid or LPA). Third, the enzyme 1-acyl-sn-glycerol-3-phosphate acyltransferase converts LPA into phosphatidic acid (PA or 1,2-diacyl-sn-glycerol 3-phosphate) by esterifying an acyl-group to the sn-2 position of the glycerol backbone. PA is then transferred to the inner mitochondrial membrane to continue cardiolipin synthesis. Fourth, magnesium-dependent phosphatidate cytidylyltransferase catalyzes the conversion of PA into CDP-diacylglycerol. Fifth, CDP-diacylglycerol--glycerol-3-phosphate 3-phosphatidyltransferase synthesizes phosphatidylglycerophosphate (PGP). Sixth, phosphatidylglycerophosphatase and protein-tyrosine phosphatase dephosphorylates PGP to form phosphatidylglycerol (PG). Last, cardiolipin synthase catalyzes the synthesis of cardiolipin by transferring a phosphatidyl group from a second CDP-diacylglycerol to PG. It requires a divalent metal cation cofactor.

References
PMID 16678169, PMID 21173190, PMID 22409430, PMID 18238778, PMID 16460752